Secondary bile acid biosynthesis - Gordonia sp. 135
KEGG pathway god00121
Organism: Gordonia sp. 135 (Prokaryotes > Bacteria > Actinomycetota > Gordonia)
The steps and any description are KEGG's general ones. This genome's genes are matched to them by orthology.
Only part of this genome's gene assignments is listed here.
Class: Metabolism > Lipid metabolism

[Genes]
* GKZ92_21735: SDR family oxidoreductase [K00076; EC 1.1.1.159]
